Butanoate metabolism in Edwardsiella tarda NBRC 105688
Subsystem of AGORA2 Edwardsiella tarda NBRC 105688, a genome-scale metabolic model of Edwardsiella tarda NBRC 105688, version 2.01. It holds 4 reactions and 3 genes.

1. Acetyl-CoA:acetoacetyl-CoA transferase, reversible, EC 2.8.3.8
   Acetoacetyl-CoA + Acetate <-> Acetoacetate + Acetyl-CoA  (cytosol)
   Genes: ET1_RS03530 and ET1_RS03525

2. Acetyl-CoA:butyrate-CoA transferase, reversible, EC 2.8.3.8
   Acetate + Butanoyl-CoA <-> Acetyl-CoA + Butyrate  (cytosol)
   Genes: ET1_RS03525 and ET1_RS03530

3. glutaryl-CoA dehydrogenase, EC 1.3.8.6
   FAD + glutaryl-CoA(5-) + H+ -> crotonoyl-CoA(4-) + CO2 + FADH2  (cytosol)

4. succinate-semialdehyde dehydrogenase (NADP), reversible, EC 1.2.1.16
   H2O + NADP+ + Succinic semialdehyde <-> 2 H+ + NADPH + Succinate  (cytosol)
   Genes: ET1_RS06545